Cardiolipin Biosynthesis CL(16:0/i-18:0/i-22:0/24:0) (SMP0209038)

Organism: Homo sapiens
Category: Metabolic

Summary
Cardiolipin (CL) is an important component of the inner mitochondrial membrane where it constitutes about 20% of the total lipid composition. It is essential for the optimal function of numerous enzymes that are involved in mitochondrial energy metabolism (Wikipedia). Cardiolipin biosynthesis occurs mainly in the mitochondria, but there also exists an alternative synthesis route for CDP-diacylglycerol that takes place in the endoplasmic reticulum. This second route may supplement this pathway. All membrane-localized enzymes are coloured dark green in the image. First, dihydroxyacetone phosphate (or glycerone phosphate) from glycolysis is used by the cytosolic enzyme glycerol-3-phosphate dehydrogenase [NAD(+)] to synthesize sn-glycerol 3-phosphate. Second, the mitochondrial outer membrane enzyme glycerol-3-phosphate acyltransferase esterifies an acyl-group to the sn-1 position of sn-glycerol 3-phosphate to form 1-acyl-sn-glycerol 3-phosphate (lysophosphatidic acid or LPA). Third, the enzyme 1-acyl-sn-glycerol-3-phosphate acyltransferase converts LPA into phosphatidic acid (PA or 1,2-diacyl-sn-glycerol 3-phosphate) by esterifying an acyl-group to the sn-2 position of the glycerol backbone. PA is then transferred to the inner mitochondrial membrane to continue cardiolipin synthesis. Fourth, magnesium-dependent phosphatidate cytidylyltransferase catalyzes the conversion of PA into CDP-diacylglycerol. Fifth, CDP-diacylglycerol--glycerol-3-phosphate 3-phosphatidyltransferase synthesizes phosphatidylglycerophosphate (PGP). Sixth, phosphatidylglycerophosphatase and protein-tyrosine phosphatase dephosphorylates PGP to form phosphatidylglycerol (PG). Last, cardiolipin synthase catalyzes the synthesis of cardiolipin by transferring a phosphatidyl group from a second CDP-diacylglycerol to PG. It requires a divalent metal cation cofactor.

References
PMID 16678169, PMID 21173190, PMID 22409430, PMID 16460752, PMID 24549054, PMID 7772607, PMID 14702039, PMID 17974005